# Two-component system - Pseudomonas putida NBRC 14164
KEGG pathway ppun02020
Organism: Pseudomonas putida NBRC 14164 (Prokaryotes > Bacteria > other Gammaproteobacteria > Pseudomonas)
Projected from a reference pathway through KEGG orthologs, so not all of it need apply to this organism.
Class: Environmental Information Processing > Signal transduction

[Interactions and regulation (reference wiring, genes placed by orthology)]
  Key: -> activation, -| inhibition, => induced expression, =| repressed expression, --- binding, -+- dissociation, ..> indirect effect, -/- lost interaction, ... state change.
  Orthophosphate is linked to phoR (relation type not given)
  phoR -> phoB (phosphorylation)
  Magnesium cation is linked to phoQ (relation type not given)
  phoQ -> phoP (phosphorylation)
  Polymyxin B is linked to phoQ (relation type not given)
  Potassium cation is linked to envZ (relation type not given)
  envZ -> ompR (phosphorylation)
  PP4_11220 [rstB] -> PP4_11210 [rstA] (phosphorylation)
  creC -> creB (phosphorylation)
  PP4_13170 [cpxR] => mucD
  csrA/PP4_40240 [csrA] => gacS
  gacS -> gacA/pedR2 (phosphorylation)
  Copper is linked to czrS/copS (relation type not given)
  czrS/copS -> czrR group (czrR, copR, PP4_00380 [cusR], PP4_44810 [cusR]) (phosphorylation)
  PP4_28200 [evgS]/PP4_37480 [evgS]/PP4_40270 [evgS] -> PP4_10330 [evgA] group (PP4_10330 [evgA], PP4_28190 [evgA], PP4_37470 [evgA], PP4_40280 [evgA]) (phosphorylation)
  L-Noradrenaline/L-Adrenaline -> PP4_15400 [qseC]/PP4_18350 [qseC]
  PP4_15400 [qseC]/PP4_18350 [qseC] -> PP4_15390 [qseB]/PP4_18360 [qseB] (phosphorylation)
  PP4_15390 [qseB]/PP4_18360 [qseB] => fliC; fliA; motA
  Potassium cation -> kdpD
  kdpD -> kdpE (phosphorylation)
  kdpE => kdpA; kdpB; kdpC
  PP4_09710 [tctE] -> PP4_09700 [tctD] (phosphorylation)
  PP4_09700 [tctD] => tctA; tctB; tctC
  PP4_07490 [pprA] -> PP4_06460 [pprB] (phosphorylation)
  PP4_06460 [pprB] => PP4_34580 [cupE] group (PP4_34580 [cupE], PP4_34610 [cupE], PP4_34620 [cupE], PP4_34630 [cupE], PP4_34640 [cupE], PP4_34600 [fimC], PP4_39020 [fimC], PP4_34590 [fimD], PP4_39040 [fimD]); PP4_07600 [flp]; cpaC group (cpaC, PP4_07590 [cpaB], PP4_07570 [cpaE], PP4_07560 [cpaF], PP4_07550 [tadB], PP4_07540 [tadC], PP4_07530 [tadD], PP4_07480 [tadG])
  Nitrogen is linked to ntrB (relation type not given)
  ntrB -> ntrC (phosphorylation)
  ntrC => glnT group (glnT, glnA, spuB, spuI, PP4_12730 [glnA], PP4_13620 [glnA], PP4_25200 [glnA], PP4_36440 [glnA], PP4_53600 [glnA])
  PP4_28260 [atoC] => PP4_24950 [atoE]; PP4_06550 [ACAT] group (PP4_06550 [ACAT], PP4_07210 [ACAT], PP4_20340 [ACAT], PP4_36000 [ACAT], PP4_26800 [ACAT], PP4_26850 [ACAT], PP4_35740 [ACAT])
  Succinate/(S)-Malate/L-Aspartate is linked to dctB/PP4_09530 [dctB] (relation type not given)
  dctB/PP4_09530 [dctB] -> dctD/PP4_09520 [dctD] (phosphorylation)
  dctD/PP4_09520 [dctD] => dctA/PP4_35330 [dctA]/PP4_37920 [dctA]
  kinB -> algB (phosphorylation)
  algB => algD
  rpoN => pilA
  L-Noradrenaline/L-Adrenaline is linked to PP4_15400 [qseC]/PP4_18350 [qseC] (relation type not given)
  the complex of pilJ + chpA + pilI -> pilG; pilH (phosphorylation)
  the complex of cheA + aer group (aer, ctpL, ctpH, PP4_03440 [mcp], PP4_03470 [mcp], PP4_06570 [mcp], PP4_06970 [mcp], PP4_09190 [mcp], PP4_11670 [mcp], PP4_21830 [mcp], PP4_22740 [mcp], PP4_28210 [mcp], PP4_29580 [mcp], PP4_31970 [mcp], PP4_35390 [mcp], PP4_39600 [mcp], PP4_44990 [mcp], PP4_48030 [mcp], PP4_50870 [mcp], PP4_50880 [mcp]) + cheW/PP4_14330 [cheW] -> cheY; cheB/PP4_20290 [cheB]; PP4_13680 [cheV]/PP4_37200 [cheV]/PP4_44760 [cheV] (phosphorylation)
  cheB/PP4_20290 [cheB] -| aer group (demethylation)
  cheR/PP4_20280 [cheR] -> aer group (methylation)
  the complex of PP4_42250 [wspA] + PP4_42240 [wspB]/PP4_42220 [wspD] + PP4_42210 [wspE] -> wspR; PP4_42200 [wspF] (phosphorylation)
  PP4_42200 [wspF] -| PP4_42250 [wspA] (demethylation)
  wspR is linked to 3',5'-Cyclic diGMP (relation type not given)
  Fe-enterobactin is linked to pfeS/PP4_41150 [pfeS] (relation type not given)
  pfeS/PP4_41150 [pfeS] -> pfeR/PP4_41160 [pfeR] (phosphorylation)
  pfeR/PP4_41160 [pfeR] => fepA
  PP4_42230 [wspC] -> PP4_42250 [wspA] (methylation)
  algR => algD
  fleQ => fleS
  fleS -> fleR (phosphorylation)
  rpoN => fleS
  rpoN => PP4_10100 [aauS]
  PP4_10100 [aauS] -> PP4_10090 [aauR] (phosphorylation)
  PP4_10090 [aauR] => ansB; PP4_10110 [gltL]; PP4_10120 [gltK]; PP4_10130 [gltJ]; PP4_10140 [gltI]
  L-Glutamate is linked to PP4_10100 [aauS] (relation type not given)
  roxS -> roxR (phosphorylation)
  roxR => petA; petB; petC; ccoN2/ccoN1; ccoO2/ccoO1; ccoQ2/ccoQ1; ccoP2/ccoP1; cioA; cioB
  sagS -> hptB (phosphorylation)
  hptB -> PP4_14110 [hsbR] (phosphorylation)
  PP4_14110 [hsbR] -| PP4_14100 [hsbA] (phosphorylation)
  PP4_14100 [hsbA] -| flgM
  flgM -| fliA
  PP4_15850 [two-component system, sensor histidine kinase] -> hptB (phosphorylation)
  pedS1 -> hptB (phosphorylation)

[Genes]
  phoR (PP4_53820): two-component histidine kinase PhoR [K07636; EC 2.7.13.3]
  phoB (PP4_53810): two-component response regulator PhoB [K07657]
  PP4_19800: putative ABC transporter substrate-binding protein [K02040]
  pstS (PP4_31820): phosphate ABC transporter substrate-binding protein [K02040]
  pstS (PP4_53900): phosphate ABC transporter substrate-binding protein [K02040]
  phoQ (PP4_11270): two-component histidine kinase PhoQ [K07637; EC 2.7.13.3]
  phoP (PP4_11260): two-component response regulator PhoP [K07660]
  envZ (PP4_02660): two-component histidine kinase EnvZ [K07638; EC 2.7.13.3]
  ompR (PP4_02650): two-component response regulator OmpR [K07659]
  PP4_13170: putative two-component response regulator [K07662]
  PP4_11220: putative two-component histidine kinase [K07639; EC 2.7.13.3]
  PP4_11210: putative two-component response regulator [K07661]
  mucD (PP4_09800): serine protease MucD [K04771; EC 3.4.21.107]
  creC (PP4_03630): two-component histidine kinase CreC [K07641; EC 2.7.13.3]
  creB (PP4_03620): two-component response regulator CreB [K07663]
  PP4_22410: RND-type multidrug efflux membrane fusion protein [K07799]
  PP4_22420: RND-type multidrug efflux transporter [K07788]
  PP4_22430: RND-type multidrug efflux transporter [K07789]
  czrS (PP4_00220): two-component histidine kinase CzrS [K07644; EC 2.7.13.3]
  czrS (PP4_09870): two-component histidine kinase CzrS [K07644; EC 2.7.13.3]
  copS (PP4_36910): two-component histidine kinase CopS [K07644; EC 2.7.13.3]
  copS (PP4_44820): two-component histidine kinase CopS [K07644; EC 2.7.13.3]
  czrR (PP4_00210): two-component response regulator CzrR [K07665]
  PP4_00380: putative two-component response regulator [K07665]
  czrR (PP4_09880): two-component response regulator CzrR [K07665]
  copR (PP4_36900): two-component response regulator CopR [K07665]
  PP4_44810: two-component response regulator [K07665]
  PP4_15400: putative two-component histidine kinase [K07645; EC 2.7.13.3]
  PP4_18350: putative two-component histidine kinase [K07645; EC 2.7.13.3]
  PP4_15390: putative two-component response regulator [K07666]
  PP4_18360: putative two-component response regulator [K07666]
  fliC (PP4_13830): putative flagellin [K02406]
  fliA (PP4_14250): RNA polymerase sigma-28 factor [K02405]
  motA (PP4_14300): flagellar motor protein MotA [K02556]
  motA (PP4_49720): flagellar motor protein MotA [K02556]
  kdpD (PP4_15990): two-component histidine kinase KdpD [K07646; EC 2.7.13.3]
  kdpE (PP4_16000): two-component response regulator KdpE [K07667]
  kdpA (PP4_15960): potassium-transporting ATPase subunit A [K01546]
  kdpB (PP4_15970): potassium-transporting ATPase subunit B [K01547; EC 7.2.2.6]
  kdpC (PP4_15980): potassium-transporting ATPase subunit C [K01548]
  PP4_09710: putative two-component histidine kinase [K07649; EC 2.7.13.3]
  PP4_09700: putative two-component response regulator [K07774]
  tctA (PP4_09660): tricarboxylate transport protein TctA [K07793]
  tctB (PP4_09670): tricarboxylate transport protein TctB [K07794]
  tctC (PP4_09680): tricarboxylate transport protein TctC [K07795]
  PP4_01010: hypothetical protein [K02259; EC 1.17.99.9]
  dnaA (PP4_00010): chromosomal replication initiator protein DnaA [K02313]
  PP4_11410: hypothetical protein [K14205; EC 2.3.2.3]
  oprD (PP4_11450): porin OprD [K18093; EC 3.4.21.-]
  opdB (PP4_33940): putative proline-specific porin OpdB [K18093; EC 3.4.21.-]
  pfeS (PP4_05690): two-component histidine kinase PfeS [K19609; EC 2.7.13.3]
  PP4_41150: putative two-component histidine kinase [K19609; EC 2.7.13.3]
  pfeR (PP4_05700): two-component response regulator PfeR [K19610]
  PP4_41160: putative two-component response regulator [K19610]
  fepA (PP4_35490): ferric enterobactin receptor [K19611]
  algR (PP4_01830): two-component response regulator AlgR [K08083]
  algD (PP4_08000): GDP-mannose 6-dehydrogenase [K00066; EC 1.1.1.132]
  pedS2 (PP4_31670): two-component histidine kinase PedS2 [K07675; EC 2.7.13.3]
  gacS (PP4_41170): two-component hybrid sensor and regulator GacS [K07678; EC 2.7.13.3]
  gacA (PP4_16560): two-component response regulator GacA [K07689]
  gacA (PP4_16570): two-component response regulator GacA [K07689]
  pedR2 (PP4_31660): two-component response regulator PedR2 [K07689]
  csrA (PP4_13500): carbon storage regulator [K03563]
  csrA (PP4_18500): carbon storage regulator [K03563]
  PP4_40240: putative carbon storage regulator [K03563]
  PP4_28200: putative two-component hybrid sensor and regulator [K07679; EC 2.7.13.3]
  PP4_37480: putative two-component hybrid sensor and regulator [K07679; EC 2.7.13.3]
  PP4_40270: putative two-component hybrid sensor and regulator [K07679; EC 2.7.13.3]
  PP4_10330: putative two-component response regulator [K07690]
  PP4_28190: putative two-component response regulator [K07690]
  PP4_37470: putative two-component response regulator [K07690]
  PP4_40280: putative two-component response regulator [K07690]
  ampC (PP4_29410): beta-lactamase [K01467; EC 3.5.2.6]
  PP4_07490: putative two-component histidine kinase [K27076; EC 2.7.13.3]
  PP4_06460: putative two-component response regulator [K27077]
  PP4_34580: putative type 1 pili subunit [K27078]
  PP4_34610: putative type 1 pili subunit [K27078]
  PP4_34620: putative type 1 pili subunit [K27078]
  PP4_34630: putative type 1 pili subunit [K27078]
  PP4_34640: putative type 1 pili subunit [K27078]
  PP4_34600: putative type 1 pili assembly chaperone [K07346]
  PP4_39020: putative type 1 pili assembly chaperone [K07346]
  PP4_34590: putative type 1 pili usher protein [K07347]
  PP4_39040: putative type 1 pili usher protein [K07347]
  PP4_07600: Flp/Fap pilin component family protein [K02651]
  PP4_07590: Flp pilus assembly protein CpaB [K02279]
  cpaC (PP4_07580): Flp pilus assembly protein [K02280]
  PP4_07570: hypothetical protein [K02282]
  PP4_07560: putative type II/IV secretion system protein [K02283; EC 7.4.2.8]
  PP4_07550: hypothetical protein [K12510]
  PP4_07540: putative type II secretion system protein [K12511]
  PP4_07530: hypothetical protein [K27079]
  PP4_07480: hypothetical protein [K27080]
  glnD (PP4_41780): [protein-PII] uridylyltransferase [K00990; EC 2.7.7.59]
  ntrB (PP4_51130): two-component histidine kinase NtrB [K07708; EC 2.7.13.3]
  ntrC (PP4_51140): two-component response regulator NtrC [K07712]
  PP4_12730: gamma-glutamylpolyamine synthetase [K01915; EC 6.3.1.2]
  PP4_13620: gamma-glutamylpolyamine synthetase [K01915; EC 6.3.1.2]
  glnT (PP4_21630): glutamine synthetase GlnT [K01915; EC 6.3.1.2]
  PP4_25200: gamma-glutamylpolyamine synthetase [K01915; EC 6.3.1.2]
  PP4_36440: putative gamma-glutamylpolyamine synthetase [K01915; EC 6.3.1.2]
  glnA (PP4_51120): glutamine synthetase [K01915; EC 6.3.1.2]
  spuB (PP4_52550): gamma-glutamylpolyamine synthetase SpuB [K01915; EC 6.3.1.2]
  spuI (PP4_52560): gamma-glutamylpolyamine synthetase SpuI [K01915; EC 6.3.1.2]
  PP4_53600: gamma-glutamylpolyamine synthetase [K01915; EC 6.3.1.2]
  cbrB (PP4_46750): two-component response regulator CbrB [K07713]
  PP4_28260: putative transcriptional regulator [K07714]
  PP4_24950: putative short-chain fatty acid transporter [K02106]
  PP4_06550: acetyl-CoA acetyltransferase [K00626; EC 2.3.1.9]
  PP4_07210: putative acetyl-CoA acetyltransferase [K00626; EC 2.3.1.9]
  PP4_20340: putative acetyl-CoA acetyltransferase [K00626; EC 2.3.1.9]
  PP4_36000: acetyl-CoA acetyltransferase [K00626; EC 2.3.1.9]
  dctB (PP4_02850): two-component histidine kinase DctB [K10125; EC 2.7.13.3]
  PP4_09530: two-component histidine kinase [K10125; EC 2.7.13.3]
  dctD (PP4_02840): two-component response regulator DctD [K10126]
  PP4_09520: two-component response regulator [K10126]
  dctA (PP4_11280): C4-dicarboxylate transporter [K11103]
  dctA (PP4_33110): aerobic C4-dicarboxylate transporter [K11103]
  PP4_35330: C4-dicarboxylate transporter [K11103]
  PP4_37920: C4-dicarboxylate transporter [K11103]
  rpoN (PP4_43560): RNA polymerase sigma-54 factor [K03092]
  pilA (PP4_46230): type 4 pili major subunit [K02650]
  kinB (PP4_01240): two-component histidine kinase KinB [K11383; EC 2.7.13.3]
  algB (PP4_01250): alginate biosynthesis transcriptional regulator AlgB [K11384]
  cheR (PP4_13690): chemotaxis protein methyltransferase [K00575; EC 2.1.1.80]
  PP4_20280: putative chemotaxis protein methyltransferase [K00575; EC 2.1.1.80]
  PP4_03440: putative methyl-accepting chemotaxis transducer [K03406]
  PP4_03470: putative methyl-accepting chemotaxis transducer [K03406]
  ctpL (PP4_06340): methyl-accepting chemotaxis transducer CtpL [K03406]
  PP4_06570: putative methyl-accepting chemotaxis transducer [K03406]
  PP4_06970: putative methyl-accepting chemotaxis transducer [K03406]
  PP4_09190: methyl-accepting chemotaxis transducer [K03406]
  PP4_11670: putative methyl-accepting chemotaxis transducer [K03406]
  PP4_21830: putative methyl-accepting chemotaxis transducer [K03406]
  PP4_22740: putative methyl-accepting chemotaxis transducer [K03406]
  PP4_28210: putative methyl-accepting chemotaxis transducer [K03406]
  PP4_29580: putative methyl-accepting chemotaxis transducer [K03406]
  PP4_31970: putative methyl-accepting chemotaxis transducer [K03406]
  PP4_35390: methyl-accepting chemotaxis transducer [K03406]
  ctpH (PP4_37290): methyl-accepting chemotaxis transducer CtpH [K03406]
  PP4_39600: putative methyl-accepting chemotaxis transducer [K03406]
  PP4_44990: putative methyl-accepting chemotaxis transducer [K03406]
  PP4_48030: hypothetical protein [K03406]
  PP4_50870: putative methyl-accepting chemotaxis transducer [K03406]
  PP4_50880: putative methyl-accepting chemotaxis transducer [K03406]
  aer (PP4_12990): putative aerotaxis receptor [K03776]
  aer (PP4_35320): putative aerotaxis receptor [K03776]
  aer (PP4_37370): putative aerotaxis receptor [K03776]
  PP4_14330: hypothetical protein [K03408]
  cheW (PP4_14340): chemotaxis protein CheW [K03408]
  cheA (PP4_14280): two-component histidine kinase CheA [K03407; EC 2.7.13.3]
  cheY (PP4_14260): two-component response regulator CheY [K03413]
  cheB (PP4_14290): chemotaxis protein-glutamate methylesterase [K03412; EC 3.1.1.61, 3.5.1.44]
  PP4_20290: putative chemotaxis protein-glutamate methylesterase [K03412; EC 3.1.1.61, 3.5.1.44]
  PP4_13680: putative chemotaxis protein [K03415]
  PP4_37200: putative chemotaxis protein [K03415]
  PP4_44760: putative chemotaxis protein [K03415]
  pilJ (PP4_50560): twitching motility protein PilJ [K02660]
  pilI (PP4_50570): twitching motility protein PilI [K02659]
  chpA (PP4_50550): putative chemosensory signal transduction system protein ChpA [K06596]
  pilG (PP4_50590): type 4 pili response regulator PilG [K02657]
  pilH (PP4_50580): type 4 pili response regulator PilH [K02658]
  chpC (PP4_50540): putative chemosensory signal transduction system protein ChpC [K06598]
  PP4_42230: putative methyltransferase [K13486]
  PP4_42250: putative methyl-accepting chemotaxis transducer [K13487]
  PP4_42240: hypothetical protein [K13488]
  PP4_42220: hypothetical protein [K13489]
  PP4_42210: putative two-component hybrid sensor and regulator [K13490]
  PP4_42200: putative chemotaxis protein-glutamate methylesterase [K13491; EC 3.1.1.61]
  wspR (PP4_42190): two-component response regulator WspR [K11444; EC 2.7.7.65]
  PP4_34650: putative two-component histidine kinase [K11354; EC 2.7.13.3]
  dctP (PP4_11150): putative TRAP dicarboxylate transporter subunit DctP [K11688]
  dctQ (PP4_11140): putative TRAP dicarboxylate transporter subunit DctQ [K11689]
  dctM (PP4_11130): putative TRAP dicarboxylate transporter subunit DctM [K11690]
  fleQ (PP4_13880): transcriptional regulator FleQ [K10941]
  fleS (PP4_14020): two-component histidine kinase FleS [K10942; EC 2.7.13.3]
  fleR (PP4_14030): two-component response regulator FleR [K10943]
  PP4_10100: putative two-component histidine kinase [K17060; EC 2.7.13.3]
  PP4_10090: putative two-component response regulator [K17061]
  PP4_10110: amino acid ABC transporter ATP-binding protein [K10004; EC 7.4.2.1]
  PP4_10120: amino acid ABC transporter permease protein [K10002]
  PP4_10130: amino acid ABC transporter permease protein [K10003]
  PP4_10140: amino acid ABC transporter substrate-binding protein [K10001]
  ansB (PP4_19030): L-asparaginase II [K05597; EC 3.5.1.38]
  crp (PP4_04560): cAMP receptor protein [K10914]
  glsA (PP4_19370): glutaminase [K01425; EC 3.5.1.2]
  roxS (PP4_43840): two-component histidine kinase RoxS [K15011; EC 2.7.13.3]
  roxR (PP4_43830): two-component response regulator RoxR [K15012]
  petA (PP4_08270): ubiquinol--cytochrome c reductase iron-sulfur subunit [K00411; EC 7.1.1.8]
  petB (PP4_08280): ubiquinol--cytochrome c reductase cytochrome b subunit [K00412]
  petC (PP4_08290): ubiquinol--cytochrome c reductase cytochrome c1 subunit [K00413]
  ccoN2 (PP4_15170): cbb3-type cytochrome c oxidase subunit CcoN2 [K00404; EC 7.1.1.9]
  ccoN1 (PP4_15210): cbb3-type cytochrome c oxidase subunit CcoN1 [K00404; EC 7.1.1.9]
  ccoO2 (PP4_15160): cbb3-type cytochrome c oxidase subunit CcoO2 [K00405]
  ccoO1 (PP4_15200): cbb3-type cytochrome c oxidase subunit CcoO1 [K00405]
  ccoQ2 (PP4_15150): cbb3-type cytochrome c oxidase subunit CcoQ2 [K00407]
  ccoQ1 (PP4_15190): cbb3-type cytochrome c oxidase subunit CcoQ1 [K00407]
  ccoP2 (PP4_15140): cbb3-type cytochrome c oxidase subunit CcoP2 [K00406]
  ccoP1 (PP4_15180): cbb3-type cytochrome c oxidase subunit CcoP1 [K00406]
  cioA (PP4_07060): ubiquinol oxidase subunit I [K00425; EC 7.1.1.7]
  cioB (PP4_07070): ubiquinol oxidase subunit II [K00426; EC 7.1.1.7]
  PP4_49900: type I secretion system outer membrane protein [K12340]
  PP4_24970: putative polysaccharide export protein [K01991]
  PP4_38850: putative protein-tyrosine phosphatase [K25307; EC 3.1.3.48]
  wecB (PP4_39690): UDP-N-acetylglucosamine 2-epimerase [K01791; EC 5.1.3.14]
  wecC (PP4_39700): UDP-N-acetyl-D-mannosamine dehydrogenase [K02472; EC 1.1.1.336]
  PP4_01560: putative RNA polymerase ECF-type sigma factor [K23514]
  PP4_03830: putative RNA polymerase ECF-type sigma factor [K23514]
  PP4_07650: putative RNA polymerase ECF-type sigma factor [K23514]
  PP4_11890: putative RNA polymerase ECF-type sigma factor [K23514]
  PP4_22490: putative RNA polymerase ECF-type sigma factor [K23514]
  PP4_24400: putative RNA polymerase ECF-type sigma factor [K23514]
  fecI (PP4_28360): putative RNA polymerase sigma factor FecI [K23514]
  fecI (PP4_33090): RNA polymerase sigma factor FecI [K23514]
  fecI (PP4_37730): RNA polymerase sigma factor FecI [K23514]
  PP4_45700: putative RNA polymerase ECF-type sigma factor [K23514]
  PP4_01550: putative transmembrane sensor [K07165]
  PP4_03820: putative transmembrane sensor [K07165]
  PP4_06060: putative transmembrane sensor [K07165]
  PP4_07640: putative transmembrane sensor [K07165]
  PP4_07700: putative transmembrane sensor [K07165]
  PP4_11880: putative transmembrane sensor [K07165]
  fecR (PP4_12530): fec operon regulator FecR [K07165]
  PP4_22500: putative transmembrane sensor [K07165]
  PP4_24390: putative transmembrane sensor [K07165]
  PP4_28370: putative transmembrane sensor [K07165]
  PP4_32040: hypothetical protein [K07165]
  PP4_33030: putative transmembrane sensor [K07165]
  fecR (PP4_33080): fec operon regulator FecR [K07165]
  PP4_33550: putative transmembrane sensor [K07165]
  PP4_33810: putative transmembrane sensor [K07165]
  PP4_37740: putative transmembrane sensor [K07165]
  PP4_43090: putative transmembrane sensor [K07165]
  PP4_44070: putative transmembrane sensor [K07165]
  PP4_45710: putative transmembrane sensor [K07165]
  sagS (PP4_39090): two-component hybrid sensor and regulator SagS [K20973; EC 2.7.13.3]
  PP4_15850: putative two-component hybrid sensor and regulator [K20974; EC 2.7.13.3]
  pedS1 (PP4_31740): two-component histidine kinase PedS1 [K20975; EC 2.7.13.3]
  hptB (PP4_14120): histidine phosphotransfer protein HptB [K20976]
  PP4_14110: putative two-component response regulator [K20977]
  PP4_14100: hypothetical protein [K20978]
  flgM (PP4_13660): anti-sigma 28 factor [K02398]
  fpvR (PP4_22760): putative anti-sigma factor FpvR
  PP4_26800: putative acetyl-CoA acyltransferase [K00626; EC 2.3.1.9]
  PP4_26850: putative acetyl-CoA acyltransferase [K00626; EC 2.3.1.9]
  PP4_35740: putative acetyl-CoA acetyltransferase [K00626; EC 2.3.1.9]
